Path2Models BMID000000140315: D-Glutamine and D-glutamate metabolism
Organism: Buchnera aphidicola subsp. Acyrthosiphon pisum (strain JF98)
3 reactions and 6 genes.
The model assigns no subsystems; reactions are grouped by the KEGG pathway of their KEGG reaction, so a group may be only a fragment of its pathway. Arrows are two-way because the pipeline did not curate directions.

1. UDP-N-acetylmuramoyl-L-alanine:D-glutamate ligase(ADP-forming) (MNXR5205_i), EC 6.3.2.9
   H(+) + ADP + phosphate + UDP-N-acetylmuramoyl-L-alanyl-D-glutamate(4-) <-> UDP-N-acetylmuramoyl-L-alaninate(3-) + ATP + D-glutamate  (intracellular)
   Genes: CWU_01410 or MetaCyc_BU218_MONOMER

2. glutamate racemase (MNXR31606_i), EC 5.1.1.3
   L-glutamate <-> D-glutamate  (intracellular)
   Genes: CWU_03580 or MetaCyc_BU554_MONOMER

3. UDP-N-acetylmuramate:L-alanine ligase (ADP-forming) (MNXR55986_i), EC 6.3.2.8
   H(+) + UDP-N-acetylmuramoyl-L-alaninate(3-) + ADP + phosphate <-> ATP + L-alanine zwitterion + UDP-N-acetyl-alpha-D-muramate  (intracellular)
   Genes: CWU_01385 or MetaCyc_BU215_MONOMER

Genes: CWU_01385, MetaCyc_BU215_MONOMER, CWU_01410, MetaCyc_BU218_MONOMER, CWU_03580, MetaCyc_BU554_MONOMER